One subsystem of Path2Models BMID000000141439, a genome-scale metabolic model of Rhodopseudomonas palustris (strain ATCC BAA-98 / CGA009): 6 reactions and 12 genes.
The model assigns no subsystems; reactions are grouped by the KEGG pathway of their KEGG reaction, so a group may be only a fragment of its pathway. Arrows are two-way because the pipeline did not curate directions.

reaction | equation | compartment | EC | gene rule | PMID
acetyl-CoA:phosphate acetyltransferase | CoA + acetyl phosphate(2-) <-> acetyl-CoA(4-) + phosphate | intracellular | 2.3.1.8 | RPA4567 | -
taurine:ferricytochrome-c oxidoreductase (deaminating) | H2O + 2 ferricytochrome c + taurine <-> 2 H(+) + NH4(+) + sulfoacetaldehyde + 2 ferrocytochrome c | intracellular | 1.4.2.- | RPA0113 | -
L-glutamate:NAD+ oxidoreductase (deaminating) | H2O + NAD(+) + L-glutamate <-> H(+) + NADH(2-) + NH4(+) + 2-oxoglutarate | intracellular | 1.4.1.2, 1.4.1.3, 1.4.1.4 | RPA0891 or RPA0892 or RPA4331 or RPA4722 | -
L-Alanine:NAD+ oxidoreductase (deaminating) | H2O + L-alanine zwitterion + NAD(+) <-> H(+) + NADH(2-) + NH4(+) + pyruvate | intracellular | 1.4.1.1 | RPA0789 | -
(5-L-glutamyl)-peptide:taurine 5-glutamyltransferase | taurine + (5-L-Glutamyl)-peptide <-> a peptide + 5-Glutamyl-taurine | intracellular | 2.3.2.2 | RPA0025 or RPA0776 or RPA2331 or RPA4419 | -
ATP:acetate phosphotransferase | acetyl phosphate(2-) + ADP <-> acetate + ATP | intracellular | 2.7.2.1, 2.7.2.15 | RPA4566 | -

Genes: RPA4567, RPA0113, RPA0025, RPA0776, RPA2331, RPA4419, RPA4566, RPA0891, RPA0892, RPA4331, RPA4722, RPA0789

Subsystem: Taurine and hypotaurine metabolism